Pathway: Metabolic pathways - Picosynechococcus sp. PCC 73109 (part 2 of 6)
KEGG pathway syv01100
Organism: Picosynechococcus sp. PCC 73109 (Prokaryotes > Bacteria > Cyanobacteriota > Picosynechococcus)
Derived from the reference map by orthology, which does not show that the pathway is active here.
Only part of this genome's gene assignments is listed here.

Heme biosynthesis, plants and bacteria, glutamate => heme (module M00121, complete in this genome):
Step 7: Uroporphyrinogen III <=> Coproporphyrinogen III. Uroporphyrinogen III <=> Coproporphyrinogen III + 4 CO2 (R03197, EC 4.1.1.37). Catalysed by uroporphyrinogen decarboxylase: AWQ23_04270.
Step 8: Coproporphyrinogen III <=> Protoporphyrinogen IX. Coproporphyrinogen III + Oxygen <=> Protoporphyrinogen IX + 2 CO2 + 2 H2O (R03220, EC 1.3.3.3). Catalysed by coproporphyrinogen III oxidase: AWQ23_09315. Alternatively: Coproporphyrinogen III + 2 S-Adenosyl-L-methionine <=> Protoporphyrinogen IX + 2 CO2 + 2 L-Methionine + 2 5'-Deoxyadenosine (R06895, EC 1.3.98.3). Catalysed by oxygen-independent coproporphyrinogen III oxidase: AWQ23_09980.
Step 9: Protoporphyrinogen IX <=> Protoporphyrin. Reaction R03222 or R09489 or R12605.
Step 10: Protoporphyrin <=> Heme. Protoporphyrin + Fe2+ <=> Heme + 2 H+ (R00310, EC 4.98.1.1). Catalysed by protoporphyrin/coproporphyrin ferrochelatase: AWQ23_12905.

C5 isoprenoid biosynthesis, non-mevalonate pathway (module M00096, complete in this genome):
Step 1: D-Glyceraldehyde 3-phosphate + Pyruvate <=> 1-Deoxy-D-xylulose 5-phosphate. Pyruvate + D-Glyceraldehyde 3-phosphate <=> 1-Deoxy-D-xylulose 5-phosphate + CO2 (R05636, EC 2.2.1.7). Catalysed by 1-deoxy-D-xylulose-5-phosphate synthase: AWQ23_05980.
Step 2: 1-Deoxy-D-xylulose 5-phosphate <=> 2-C-Methyl-D-erythritol 4-phosphate. 2-C-Methyl-D-erythritol 4-phosphate + NADP+ <=> 1-Deoxy-D-xylulose 5-phosphate + NADPH + H+ (R05688, EC 1.1.1.267). Catalysed by 1-deoxy-D-xylulose-5-phosphate reductoisomerase: AWQ23_04245.
Step 3: 2-C-Methyl-D-erythritol 4-phosphate <=> 4-(Cytidine 5'-diphospho)-2-C-methyl-D-erythritol. 2-C-Methyl-D-erythritol 4-phosphate + CTP <=> 4-(Cytidine 5'-diphospho)-2-C-methyl-D-erythritol + Diphosphate (R05633, EC 2.7.7.60). Catalysed by 2-C-methyl-D-erythritol 4-phosphate cytidylyltransferase: AWQ23_09585.
Step 4: 4-(Cytidine 5'-diphospho)-2-C-methyl-D-erythritol <=> 2-Phospho-4-(cytidine 5'-diphospho)-2-C-methyl-D-erythritol. 4-(Cytidine 5'-diphospho)-2-C-methyl-D-erythritol + ATP <=> 2-Phospho-4-(cytidine 5'-diphospho)-2-C-methyl-D-erythritol + ADP (R05634, EC 2.7.1.148). Catalysed by 4-diphosphocytidyl-2-C-methyl-D-erythritol kinase: AWQ23_12035.
Step 5: 2-Phospho-4-(cytidine 5'-diphospho)-2-C-methyl-D-erythritol <=> 2-C-Methyl-D-erythritol 2,4-cyclodiphosphate. 2-Phospho-4-(cytidine 5'-diphospho)-2-C-methyl-D-erythritol <=> 2-C-Methyl-D-erythritol 2,4-cyclodiphosphate + CMP (R05637, EC 4.6.1.12). Catalysed by 2-C-methyl-D-erythritol 2,4-cyclodiphosphate synthase: AWQ23_05950.
Step 6: 2-C-Methyl-D-erythritol 2,4-cyclodiphosphate <=> 1-Hydroxy-2-methyl-2-butenyl 4-diphosphate. 2-C-Methyl-D-erythritol 2,4-cyclodiphosphate + 2 Reduced ferredoxin <=> 1-Hydroxy-2-methyl-2-butenyl 4-diphosphate + H2O + 2 Oxidized ferredoxin (R08689, EC 1.17.7.1). Catalysed by (E)-4-hydroxy-3-methylbut-2-enyl-diphosphate synthase: AWQ23_03870. Alternatively: 1-Hydroxy-2-methyl-2-butenyl 4-diphosphate + H2O + Oxidized flavodoxin <=> 2-C-Methyl-D-erythritol 2,4-cyclodiphosphate + Reduced flavodoxin (R10859, EC 1.17.7.3). Catalysed by (E)-4-hydroxy-3-methylbut-2-enyl-diphosphate synthase: AWQ23_03870.
Step 7: 1-Hydroxy-2-methyl-2-butenyl 4-diphosphate <=> Isopentenyl diphosphate. 1-Hydroxy-2-methyl-2-butenyl 4-diphosphate + 2 Reduced ferredoxin + 2 H+ <=> Isopentenyl diphosphate + 2 Oxidized ferredoxin + H2O (R05884, EC 1.17.7.4). Catalysed by 4-hydroxy-3-methylbut-2-en-1-yl diphosphate reductase: AWQ23_02745.
Step 8: Isopentenyl diphosphate <=> Dimethylallyl diphosphate (R01123, EC 5.3.3.2). Catalysed by isopentenyl-diphosphate Delta-isomerase: AWQ23_05820.

Lysine biosynthesis, DAP aminotransferase pathway, aspartate => lysine (module M00527, complete in this genome):
Step 1: L-Aspartate <=> 4-Phospho-L-aspartate. ATP + L-Aspartate <=> ADP + 4-Phospho-L-aspartate (R00480, EC 2.7.2.4). Catalysed by aspartate kinase: AWQ23_06510.
Step 2: 4-Phospho-L-aspartate <=> L-Aspartate 4-semialdehyde. L-Aspartate 4-semialdehyde + Orthophosphate + NADP+ <=> 4-Phospho-L-aspartate + NADPH + H+ (R02291, EC 1.2.1.11). Catalysed by aspartate-semialdehyde dehydrogenase: AWQ23_06550.
Step 3: L-Aspartate 4-semialdehyde <=> (2S,4S)-4-Hydroxy-2,3,4,5-tetrahydrodipicolinate. L-Aspartate 4-semialdehyde + Pyruvate <=> (2S,4S)-4-Hydroxy-2,3,4,5-tetrahydrodipicolinate + H2O (R10147, EC 4.3.3.7). Catalysed by 4-hydroxy-tetrahydrodipicolinate synthase: AWQ23_06545.
Step 4: (2S,4S)-4-Hydroxy-2,3,4,5-tetrahydrodipicolinate <=> 2,3,4,5-Tetrahydrodipicolinate. 2,3,4,5-Tetrahydrodipicolinate + NAD+ + H2O <=> (2S,4S)-4-Hydroxy-2,3,4,5-tetrahydrodipicolinate + NADH + H+ (R04198, EC 1.17.1.8). Catalysed by 4-hydroxy-tetrahydrodipicolinate reductase: AWQ23_04565. Alternatively: 2,3,4,5-Tetrahydrodipicolinate + NADP+ + H2O <=> (2S,4S)-4-Hydroxy-2,3,4,5-tetrahydrodipicolinate + NADPH + H+ (R04199, EC 1.17.1.8). Catalysed by 4-hydroxy-tetrahydrodipicolinate reductase: AWQ23_04565.
Step 5: 2,3,4,5-Tetrahydrodipicolinate <=> LL-2,6-Diaminoheptanedioate. LL-2,6-Diaminoheptanedioate + 2-Oxoglutarate <=> 2,3,4,5-Tetrahydrodipicolinate + L-Glutamate + H2O (R07613, EC 2.6.1.83). Catalysed by LL-diaminopimelate aminotransferase: AWQ23_06170, AWQ23_10940.
Step 6: LL-2,6-Diaminoheptanedioate <=> meso-2,6-Diaminoheptanedioate (R02735, EC 5.1.1.7). Catalysed by diaminopimelate epimerase: AWQ23_08410.
Step 7: meso-2,6-Diaminoheptanedioate <=> L-Lysine. meso-2,6-Diaminoheptanedioate <=> L-Lysine + CO2 (R00451, EC 4.1.1.20). Catalysed by diaminopimelate decarboxylase: AWQ23_00630.

Deoxyribonucleotide biosynthesis, ADP/GDP/CDP/UDP => dATP/dGTP/dCTP/dUTP (module M00053, complete in this genome):
Step 1: ADP <=> dADP. dADP + Thioredoxin disulfide + H2O <=> Thioredoxin + ADP (R02017, EC 1.17.4.1). Catalysed by ribonucleoside-diphosphate reductase alpha chain: AWQ23_06930; ribonucleoside-diphosphate reductase beta chain: AWQ23_02085.
Step 2: dADP <=> dATP. ATP + dADP <=> ADP + dATP (R01137, EC 2.7.4.6). Catalysed by nucleoside-diphosphate kinase: AWQ23_04225.
Step 3: New starting compound: GDP <=> dGDP. dGDP + Thioredoxin disulfide + H2O <=> GDP + Thioredoxin (R02019, EC 1.17.4.1). Catalysed by ribonucleoside-diphosphate reductase alpha chain: AWQ23_06930; ribonucleoside-diphosphate reductase beta chain: AWQ23_02085.
Step 4: dGDP <=> dGTP. ATP + dGDP <=> ADP + dGTP (R01857, EC 2.7.4.6). Catalysed by nucleoside-diphosphate kinase: AWQ23_04225.
Step 5: New starting compound: CDP <=> dCDP. dCDP + Thioredoxin disulfide + H2O <=> Thioredoxin + CDP (R02024, EC 1.17.4.1). Catalysed by ribonucleoside-diphosphate reductase alpha chain: AWQ23_06930; ribonucleoside-diphosphate reductase beta chain: AWQ23_02085.
Step 6: dCDP <=> dCTP. ATP + dCDP <=> ADP + dCTP (R02326, EC 2.7.4.6). Catalysed by nucleoside-diphosphate kinase: AWQ23_04225.
Step 7: New starting compound: UDP <=> dUDP. dUDP + Thioredoxin disulfide + H2O <=> Thioredoxin + UDP (R02018, EC 1.17.4.1). Catalysed by ribonucleoside-diphosphate reductase alpha chain: AWQ23_06930; ribonucleoside-diphosphate reductase beta chain: AWQ23_02085.
Step 8: dUDP <=> dUTP. ATP + dUDP <=> ADP + dUTP (R02331, EC 2.7.4.6). Catalysed by nucleoside-diphosphate kinase: AWQ23_04225.

PreQ1 biosynthesis, GTP => 7-Aminomethyl-7-deazaguanine (module M00988, complete in this genome):
Step 1: GTP <=> Formamidopyrimidine nucleoside triphosphate. GTP + H2O <=> Formamidopyrimidine nucleoside triphosphate (R00428, EC 3.5.4.16). Catalysed by GTP cyclohydrolase IA: AWQ23_12180, AWQ23_15230.
Step 2: Formamidopyrimidine nucleoside triphosphate <=> 2,5-Diaminopyrimidine nucleoside triphosphate. Formamidopyrimidine nucleoside triphosphate + H2O <=> 2,5-Diaminopyrimidine nucleoside triphosphate + Formate (R05046, EC 3.5.4.16). Catalysed by GTP cyclohydrolase IA: AWQ23_12180, AWQ23_15230.
Step 3: 2,5-Diaminopyrimidine nucleoside triphosphate <=> 2,5-Diamino-6-(5'-triphosphoryl-3',4'-trihydroxy-2'-oxopentyl)-amino-4-oxopyrimidine (R05048, EC 3.5.4.16). Catalysed by GTP cyclohydrolase IA: AWQ23_12180, AWQ23_15230.
Step 4: 2,5-Diamino-6-(5'-triphosphoryl-3',4'-trihydroxy-2'-oxopentyl)-amino-4-oxopyrimidine <=> 7,8-Dihydroneopterin 3'-triphosphate. 7,8-Dihydroneopterin 3'-triphosphate + H2O <=> 2,5-Diamino-6-(5'-triphosphoryl-3',4'-trihydroxy-2'-oxopentyl)-amino-4-oxopyrimidine (R04639, EC 3.5.4.16). Catalysed by GTP cyclohydrolase IA: AWQ23_12180, AWQ23_15230.
Step 5: 7,8-Dihydroneopterin 3'-triphosphate <=> 6-Carboxy-5,6,7,8-tetrahydropterin. 7,8-Dihydroneopterin 3'-triphosphate + H2O <=> 6-Carboxy-5,6,7,8-tetrahydropterin + Acetaldehyde + Triphosphate (R09959, EC 4.1.2.50). Catalysed by 6-pyruvoyltetrahydropterin/6-carboxytetrahydropterin synthase: AWQ23_02435.
Step 6: 6-Carboxy-5,6,7,8-tetrahydropterin <=> 7-Carboxy-7-carbaguanine. 6-Carboxy-5,6,7,8-tetrahydropterin <=> 7-Carboxy-7-carbaguanine + Ammonia (R10002, EC 4.3.99.3). Catalysed by 7-carboxy-7-deazaguanine synthase: AWQ23_01555.
Step 7: 7-Carboxy-7-carbaguanine <=> 7-Cyano-7-carbaguanine. 2 ATP + Ammonia + 7-Carboxy-7-carbaguanine <=> 2 AMP + 2 Diphosphate + 7-Cyano-7-carbaguanine (R09978, EC 6.3.4.20). Catalysed by 7-cyano-7-deazaguanine synthase: AWQ23_01560.
Step 8: 7-Cyano-7-carbaguanine <=> 7-Aminomethyl-7-carbaguanine. 7-Aminomethyl-7-carbaguanine + 2 NADP+ <=> 7-Cyano-7-carbaguanine + 2 NADPH + 2 H+ (R07605, EC 1.7.1.13). Catalysed by 7-cyano-7-deazaguanine reductase: AWQ23_08025.

Citrate cycle, first carbon oxidation, oxaloacetate => 2-oxoglutarate (module M00010, complete in this genome):
Step 1: Oxaloacetate + Acetyl-CoA <=> Citrate. Citrate + CoA <=> Acetyl-CoA + H2O + Oxaloacetate (R00351, EC 2.3.3.1, 2.3.3.5). Catalysed by citrate synthase: AWQ23_13075.
Step 2: Citrate <=> Isocitrate. Citrate <=> cis-Aconitate + H2O (R01325, EC 4.2.1.3). Catalysed by aconitate hydratase 2 / 2-methylisocitrate dehydratase: AWQ23_08615. Then: Isocitrate <=> cis-Aconitate + H2O (R01900, EC 4.2.1.3). Catalysed by aconitate hydratase 2 / 2-methylisocitrate dehydratase: AWQ23_08615. Alternatively: Citrate <=> Isocitrate (R01324, EC 4.2.1.3). Catalysed by aconitate hydratase 2 / 2-methylisocitrate dehydratase: AWQ23_08615.
Step 3: Isocitrate <=> 2-Oxoglutarate. Isocitrate + NADP+ <=> Oxalosuccinate + NADPH + H+ (R01899, EC 1.1.1.42). Catalysed by isocitrate dehydrogenase: AWQ23_04355. Then: Oxalosuccinate <=> 2-Oxoglutarate + CO2 (R00268, EC 1.1.1.42). Catalysed by isocitrate dehydrogenase: AWQ23_04355. Alternatively: Isocitrate + NADP+ <=> 2-Oxoglutarate + CO2 + NADPH + H+ (R00267, EC 1.1.1.42). Catalysed by isocitrate dehydrogenase: AWQ23_04355.

UDP-MurNAc biosynthesis, Fru-6P => UDP-MurNAc (module M00995, complete in this genome):
Step 1: D-Fructose 6-phosphate <=> D-Glucosamine 6-phosphate. L-Glutamine + D-Fructose 6-phosphate <=> L-Glutamate + D-Glucosamine 6-phosphate (R00768, EC 2.6.1.16). Catalysed by glutamine---fructose-6-phosphate transaminase (isomerizing): AWQ23_05870.
Step 2: D-Glucosamine 6-phosphate <=> alpha-D-Glucosamine 1-phosphate. alpha-D-Glucosamine 1-phosphate <=> D-Glucosamine 6-phosphate (R02060, EC 5.4.2.10). Catalysed by phosphoglucosamine mutase: glmM (AWQ23_02400).
Step 3: alpha-D-Glucosamine 1-phosphate <=> N-Acetyl-alpha-D-glucosamine 1-phosphate. Acetyl-CoA + alpha-D-Glucosamine 1-phosphate <=> CoA + N-Acetyl-alpha-D-glucosamine 1-phosphate (R05332, EC 2.3.1.157). Catalysed by bifunctional UDP-N-acetylglucosamine pyrophosphorylase / glucosamine-1-phosphate N-acetyltransferase: glmU (AWQ23_13130).
Step 4: N-Acetyl-alpha-D-glucosamine 1-phosphate <=> UDP-N-acetyl-alpha-D-glucosamine. UTP + N-Acetyl-alpha-D-glucosamine 1-phosphate <=> Diphosphate + UDP-N-acetyl-alpha-D-glucosamine (R00416, EC 2.7.7.23). Catalysed by bifunctional UDP-N-acetylglucosamine pyrophosphorylase / glucosamine-1-phosphate N-acetyltransferase: glmU.
Step 5: UDP-N-acetyl-alpha-D-glucosamine <=> UDP-N-acetyl-3-(1-carboxyvinyl)-D-glucosamine. Phosphoenolpyruvate + UDP-N-acetyl-alpha-D-glucosamine <=> UDP-N-acetyl-3-(1-carboxyvinyl)-D-glucosamine + Orthophosphate (R00660, EC 2.5.1.7). Catalysed by UDP-N-acetylglucosamine 1-carboxyvinyltransferase: AWQ23_05685.
Step 6: UDP-N-acetyl-3-(1-carboxyvinyl)-D-glucosamine <=> UDP-N-acetylmuramate. UDP-N-acetylmuramate + NAD+ <=> UDP-N-acetyl-3-(1-carboxyvinyl)-D-glucosamine + NADH + H+ (R03191, EC 1.3.1.98). Catalysed by UDP-N-acetylmuramate dehydrogenase: AWQ23_00660. Alternatively: UDP-N-acetylmuramate + NADP+ <=> UDP-N-acetyl-3-(1-carboxyvinyl)-D-glucosamine + NADPH + H+ (R03192, EC 1.3.1.98). Catalysed by UDP-N-acetylmuramate dehydrogenase: AWQ23_00660.

Tryptophan biosynthesis, chorismate => tryptophan (module M00023, complete in this genome):
Step 1: Chorismate <=> Anthranilate. Chorismate + Ammonia <=> Anthranilate + Pyruvate + H2O (R00985, EC 4.1.3.27). Catalysed by anthranilate synthase component I: AWQ23_03560; anthranilate synthase component II: AWQ23_09025. Alternatively: Chorismate + L-Glutamine <=> Anthranilate + Pyruvate + L-Glutamate (R00986, EC 4.1.3.27). Catalysed by anthranilate synthase component I: AWQ23_03560; anthranilate synthase component II: AWQ23_09025.
Step 2: Anthranilate <=> N-(5-Phospho-D-ribosyl)anthranilate. N-(5-Phospho-D-ribosyl)anthranilate + Diphosphate <=> Anthranilate + 5-Phospho-alpha-D-ribose 1-diphosphate (R01073, EC 2.4.2.18). Catalysed by anthranilate phosphoribosyltransferase: AWQ23_11005.
Step 3: N-(5-Phospho-D-ribosyl)anthranilate <=> 1-(2-Carboxyphenylamino)-1-deoxy-D-ribulose 5-phosphate (R03509, EC 5.3.1.24). Catalysed by phosphoribosylanthranilate isomerase: AWQ23_14255.
Step 4: 1-(2-Carboxyphenylamino)-1-deoxy-D-ribulose 5-phosphate <=> Indoleglycerol phosphate. 1-(2-Carboxyphenylamino)-1-deoxy-D-ribulose 5-phosphate <=> Indoleglycerol phosphate + CO2 + H2O (R03508, EC 4.1.1.48). Catalysed by indole-3-glycerol phosphate synthase: AWQ23_06920.
Step 5: Indoleglycerol phosphate <=> L-Tryptophan. L-Serine + Indoleglycerol phosphate <=> L-Tryptophan + D-Glyceraldehyde 3-phosphate + H2O (R02722, EC 4.2.1.20). Catalysed by tryptophan synthase alpha chain: AWQ23_02970; tryptophan synthase beta chain: AWQ23_01635.

Threonine biosynthesis, aspartate => homoserine => threonine (module M00018, complete in this genome):
Step 1: L-Aspartate <=> 4-Phospho-L-aspartate. Reaction R00480 (AWQ23_06510), as in step 1 of module M00527.
Step 2: 4-Phospho-L-aspartate <=> L-Aspartate 4-semialdehyde. Reaction R02291 (AWQ23_06550), as in step 2 of module M00527.
Step 3: L-Aspartate 4-semialdehyde <=> L-Homoserine. L-Homoserine + NAD+ <=> L-Aspartate 4-semialdehyde + NADH + H+ (R01773, EC 1.1.1.3). Catalysed by homoserine dehydrogenase: AWQ23_10665. Alternatively: L-Homoserine + NADP+ <=> L-Aspartate 4-semialdehyde + NADPH + H+ (R01775, EC 1.1.1.3). Catalysed by homoserine dehydrogenase: AWQ23_10665.
Step 4: L-Homoserine <=> O-Phospho-L-homoserine. ATP + L-Homoserine <=> ADP + O-Phospho-L-homoserine (R01771, EC 2.7.1.39). Catalysed by homoserine kinase: AWQ23_00595.
Step 5: O-Phospho-L-homoserine <=> L-Threonine. O-Phospho-L-homoserine + H2O <=> L-Threonine + Orthophosphate (R01466, EC 4.2.3.1). Catalysed by threonine synthase: AWQ23_01585, AWQ23_07190.

Pyrimidine deoxyribonucleotide biosynthesis, UDP => dTTP (module M00938, complete in this genome):
Step 1: UDP <=> dUDP. Reaction R02018 (AWQ23_06930, AWQ23_02085), as in step 7 of module M00053.
Step 2: dUDP <=> dUTP. Reaction R02331 (AWQ23_04225), as in step 8 of module M00053.
Step 3: dUTP <=> dUMP. dUTP + H2O <=> dUMP + Diphosphate (R02100, EC 3.6.1.23). Catalysed by dUTP diphosphatase: AWQ23_00945.
Step 4: dUMP <=> dTMP. 5,10-Methylenetetrahydrofolate + dUMP + NADPH + H+ <=> Tetrahydrofolate + dTMP + NADP+ (R06613, EC 2.1.1.148). Catalysed by thymidylate synthase (FAD): AWQ23_06725.
Step 5: dTMP <=> dTDP. ATP + dTMP <=> ADP + dTDP (R02094, EC 2.7.4.9). Catalysed by dTMP kinase: AWQ23_06760.
Step 6: dTDP <=> dTTP. ATP + dTDP <=> ADP + dTTP (R02093, EC 2.7.4.6). Catalysed by nucleoside-diphosphate kinase: AWQ23_04225.

Ornithine-ammonia cycle (module M00978, complete in this genome):
Step 1: Ammonia <=> L-Glutamine. ATP + L-Glutamate + Ammonia <=> ADP + Orthophosphate + L-Glutamine (R00253, EC 6.3.1.2). Catalysed by glutamine synthetase: AWQ23_01395, AWQ23_08355.
Step 2: L-Glutamine <=> Carbamoyl phosphate. 2 ATP + L-Glutamine + HCO3- + H2O <=> 2 ADP + Orthophosphate + L-Glutamate + Carbamoyl phosphate (R00575, EC 6.3.5.5). Catalysed by carbamoyl-phosphate synthase large subunit: carB (AWQ23_12405); carbamoyl-phosphate synthase small subunit: AWQ23_12490.
Step 3: Carbamoyl phosphate <=> L-Citrulline. Carbamoyl phosphate + L-Ornithine <=> Orthophosphate + L-Citrulline (R01398, EC 2.1.3.3). Catalysed by ornithine carbamoyltransferase: AWQ23_03525.
Step 4: L-Citrulline <=> N-(L-Arginino)succinate. ATP + L-Citrulline + L-Aspartate <=> AMP + Diphosphate + N-(L-Arginino)succinate (R01954, EC 6.3.4.5). Catalysed by argininosuccinate synthase: AWQ23_13995.
Step 5: N-(L-Arginino)succinate <=> L-Arginine. N-(L-Arginino)succinate <=> Fumarate + L-Arginine (R01086, EC 4.3.2.1). Catalysed by argininosuccinate lyase: AWQ23_12400.
Step 6: L-Arginine <=> CO2 + Ammonia. L-Arginine + 2 H2O <=> L-Ornithine + CO2 + 2 Ammonia (R13308, EC 3.5.3.27). Catalysed by arginine dihydrolase / ornithine cyclodeaminase: AWQ23_01510.

Ornithine biosynthesis, glutamate => ornithine (module M00028, complete in this genome):
Step 1: L-Glutamate <=> N-Acetyl-L-glutamate. Acetyl-CoA + L-Glutamate <=> CoA + N-Acetyl-L-glutamate (R00259, EC 2.3.1.1). Catalysed by glutamate N-acetyltransferase / amino-acid N-acetyltransferase: AWQ23_05810.
Step 2: N-Acetyl-L-glutamate <=> N-Acetyl-L-glutamate 5-phosphate. ATP + N-Acetyl-L-glutamate <=> ADP + N-Acetyl-L-glutamate 5-phosphate (R02649, EC 2.7.2.8). Catalysed by acetylglutamate kinase: AWQ23_12540.
Step 3: N-Acetyl-L-glutamate 5-phosphate <=> N-Acetyl-L-glutamate 5-semialdehyde. N-Acetyl-L-glutamate 5-semialdehyde + Orthophosphate + NADP+ <=> N-Acetyl-L-glutamate 5-phosphate + NADPH + H+ (R03443, EC 1.2.1.38). Catalysed by N-acetyl-gamma-glutamyl-phosphate reductase: argC (AWQ23_10535).
Step 4: N-Acetyl-L-glutamate 5-semialdehyde <=> N-Acetylornithine. N-Acetylornithine + 2-Oxoglutarate <=> N-Acetyl-L-glutamate 5-semialdehyde + L-Glutamate (R02283, EC 2.6.1.11). Catalysed by acetylornithine/N-succinyldiaminopimelate aminotransferase: AWQ23_01780.
Step 5: N-Acetylornithine <=> L-Ornithine. N-Acetylornithine + L-Glutamate <=> L-Ornithine + N-Acetyl-L-glutamate (R02282, EC 2.3.1.35). Catalysed by glutamate N-acetyltransferase / amino-acid N-acetyltransferase: AWQ23_05810.

Guanine ribonucleotide biosynthesis, IMP => GDP,GTP (module M00050, complete in this genome):
Step 1: IMP <=> Xanthosine 5'-phosphate. IMP + NAD+ + H2O <=> Xanthosine 5'-phosphate + NADH + H+ (R01130, EC 1.1.1.205). Catalysed by IMP dehydrogenase: AWQ23_01480.
Step 2: Xanthosine 5'-phosphate <=> GMP. ATP + Xanthosine 5'-phosphate + Ammonia <=> AMP + Diphosphate + GMP (R01230, EC 6.3.5.2). Catalysed by GMP synthase (glutamine-hydrolysing): guaA (AWQ23_06990). Alternatively: ATP + Xanthosine 5'-phosphate + L-Glutamine + H2O <=> AMP + Diphosphate + GMP + L-Glutamate (R01231, EC 6.3.5.2). Catalysed by GMP synthase (glutamine-hydrolysing): guaA.
Step 3: GMP <=> GDP. ATP + GMP <=> ADP + GDP (R00332, EC 2.7.4.8). Catalysed by guanylate kinase: AWQ23_09405.
Step 4: GDP <=> GTP. ATP + GDP <=> ADP + GTP (R00330, EC 2.7.4.6). Catalysed by nucleoside-diphosphate kinase: AWQ23_04225.

Pyrimidine ribonucleotide biosynthesis, UMP => UDP/UTP,CDP/CTP (module M00052, complete in this genome):
Step 1: UMP <=> UDP. ATP + UMP <=> ADP + UDP (R00158, EC 2.7.4.22). Catalysed by uridylate kinase: pyrH (AWQ23_04925).
Step 2: UDP <=> UTP. ATP + UDP <=> ADP + UTP (R00156, EC 2.7.4.6). Catalysed by nucleoside-diphosphate kinase: AWQ23_04225.
Step 3: UTP <=> CTP. ATP + UTP + Ammonia <=> ADP + Orthophosphate + CTP (R00571, EC 6.3.4.2). Catalysed by CTP synthase: AWQ23_07285. Alternatively: ATP + UTP + L-Glutamine + H2O <=> ADP + Orthophosphate + CTP + L-Glutamate (R00573, EC 6.3.4.2). Catalysed by CTP synthase: AWQ23_07285.
Step 4: CTP <=> CDP. ATP + CDP <=> ADP + CTP (R00570, EC 2.7.4.6). Catalysed by nucleoside-diphosphate kinase: AWQ23_04225.

NAD biosynthesis, aspartate => quinolinate => NAD (module M00115, complete in this genome):
Step 1: L-Aspartate <=> Iminoaspartate. L-Aspartate + Oxygen <=> Iminoaspartate + Hydrogen peroxide (R00481, EC 1.4.3.16). Catalysed by L-aspartate oxidase: AWQ23_01660.
Step 2: Iminoaspartate <=> Quinolinate. Quinolinate + 2 H2O + Orthophosphate <=> Iminoaspartate + Glycerone phosphate (R04292, EC 2.5.1.72). Catalysed by quinolinate synthase: AWQ23_09880.
Step 3: Quinolinate <=> Nicotinate D-ribonucleotide. Nicotinate D-ribonucleotide + Diphosphate + CO2 <=> Quinolinate + 5-Phospho-alpha-D-ribose 1-diphosphate (R03348, EC 2.4.2.19). Catalysed by nicotinate-nucleotide pyrophosphorylase (carboxylating): AWQ23_02000.
Step 4: Nicotinate D-ribonucleotide <=> Deamino-NAD+. ATP + Nicotinate D-ribonucleotide <=> Diphosphate + Deamino-NAD+ (R03005, EC 2.7.7.18). Catalysed by nicotinate-nucleotide adenylyltransferase: AWQ23_04550.
Step 5: Deamino-NAD+ <=> NAD+. ATP + Deamino-NAD+ + L-Glutamine + H2O <=> AMP + Diphosphate + NAD+ + L-Glutamate (R00257, EC 6.3.5.1). Catalysed by NAD+ synthase (glutamine-hydrolysing): AWQ23_09095.

Coenzyme A biosynthesis, pantothenate => CoA (module M00120, complete in this genome):
Step 1: Pantothenate <=> D-4'-Phosphopantothenate. ATP + Pantothenate <=> ADP + D-4'-Phosphopantothenate (R03018, EC 2.7.1.33). Catalysed by type III pantothenate kinase: AWQ23_11465.
Step 2: D-4'-Phosphopantothenate <=> (R)-4'-Phosphopantothenoyl-L-cysteine. CTP + D-4'-Phosphopantothenate + L-Cysteine <=> CMP + Diphosphate + (R)-4'-Phosphopantothenoyl-L-cysteine (R04231, EC 6.3.2.5). Catalysed by phosphopantothenoylcysteine decarboxylase / phosphopantothenate---cysteine ligase: AWQ23_07320.
Step 3: (R)-4'-Phosphopantothenoyl-L-cysteine <=> Pantetheine 4'-phosphate. (R)-4'-Phosphopantothenoyl-L-cysteine <=> Pantetheine 4'-phosphate + CO2 (R03269, EC 4.1.1.36). Catalysed by phosphopantothenoylcysteine decarboxylase / phosphopantothenate---cysteine ligase: AWQ23_07320.
Step 4: Pantetheine 4'-phosphate <=> Dephospho-CoA. ATP + Pantetheine 4'-phosphate <=> Diphosphate + Dephospho-CoA (R03035, EC 2.7.7.3). Catalysed by pantetheine-phosphate adenylyltransferase: AWQ23_01735.
Step 5: Dephospho-CoA <=> CoA. ATP + Dephospho-CoA <=> ADP + CoA (R00130, EC 2.7.1.24). Catalysed by dephospho-CoA kinase: coaE (AWQ23_13505).

Molybdenum cofactor biosynthesis, GTP => molybdenum cofactor (module M00880, complete in this genome):
Step 1: GTP <=> (8S)-3',8-Cyclo-7,8-dihydroguanosine 5'-triphosphate. GTP + S-Adenosyl-L-methionine + Reduced acceptor <=> (8S)-3',8-Cyclo-7,8-dihydroguanosine 5'-triphosphate + 5'-Deoxyadenosine + L-Methionine + Acceptor (R09394, EC 4.1.99.22). Catalysed by GTP 3',8-cyclase: AWQ23_06985.
Step 2: (8S)-3',8-Cyclo-7,8-dihydroguanosine 5'-triphosphate <=> Precursor Z. (8S)-3',8-Cyclo-7,8-dihydroguanosine 5'-triphosphate + H2O <=> Precursor Z + Diphosphate (R11372, EC 4.6.1.17). Catalysed by cyclic pyranopterin monophosphate synthase: moaC (AWQ23_11420).
Step 3: Precursor Z <=> Molybdopterin. Precursor Z + 2 Thiocarboxy-[sulfur-carrier protein] <=> Molybdopterin + 2 Sulfur-carrier protein (R09395, EC 2.8.1.12). Catalysed by molybdopterin synthase catalytic subunit: AWQ23_08660.
Step 4: Molybdopterin <=> Adenylated molybdopterin. ATP + Molybdopterin <=> Diphosphate + Adenylated molybdopterin (R09726, EC 2.7.7.75). Catalysed by molybdopterin adenylyltransferase: AWQ23_02985.
Step 5: Adenylated molybdopterin <=> Molybdoenzyme molybdenum cofactor. Adenylated molybdopterin + Molybdate <=> Molybdoenzyme molybdenum cofactor + AMP + H2O (R09735, EC 2.10.1.1). Catalysed by molybdopterin molybdotransferase: AWQ23_04015.

Biotin biosynthesis, BioU pathway, pimeloyl-ACP/CoA => biotin (module M00950, complete in this genome):
Step 1: Pimeloyl-[acyl-carrier protein] <=> 8-Amino-7-oxononanoate. Pimeloyl-[acyl-carrier protein] + L-Alanine <=> 8-Amino-7-oxononanoate + Acyl-carrier protein + CO2 (R10124, EC 2.3.1.47). Catalysed by 8-amino-7-oxononanoate synthase: AWQ23_06590.
Step 2: New starting compound: Pimeloyl-CoA <=> 8-Amino-7-oxononanoate. Pimeloyl-CoA + L-Alanine <=> 8-Amino-7-oxononanoate + CoA + CO2 (R03210, EC 2.3.1.47). Catalysed by 8-amino-7-oxononanoate synthase: AWQ23_06590.
Step 3: 8-Amino-7-oxononanoate <=> 8-Amino-7-(carboxyamino)nonanoate. 8-Amino-7-oxononanoate + Protein lysine + CO2 <=> 8-Amino-7-(carboxyamino)nonanoate + [Protein]-(S)-2-amino-6-oxohexanoate (R12935, EC 2.6.1.121). Catalysed by 8-amino-7-oxononanoate carboxylating dehydrogenase: AWQ23_11065.
Step 4: 8-Amino-7-(carboxyamino)nonanoate <=> Dethiobiotin. 8-Amino-7-(carboxyamino)nonanoate + ATP <=> Dethiobiotin + ADP + Orthophosphate (R12934, EC 6.3.3.3). Catalysed by dethiobiotin synthetase: AWQ23_13585.
Step 5: Dethiobiotin <=> Biotin. Dethiobiotin + Sulfur donor + 2 S-Adenosyl-L-methionine + 2 e- + 2 H+ <=> Biotin + 2 L-Methionine + 2 5'-Deoxyadenosine (R01078, EC 2.8.1.6). Catalysed by biotin synthase: AWQ23_01700.

Adenine ribonucleotide biosynthesis, IMP => ADP,ATP (module M00049, complete in this genome):
Step 1: IMP <=> N6-(1,2-Dicarboxyethyl)-AMP. GTP + IMP + L-Aspartate <=> GDP + Orthophosphate + N6-(1,2-Dicarboxyethyl)-AMP (R01135, EC 6.3.4.4). Catalysed by adenylosuccinate synthase: AWQ23_04570.
Step 2: N6-(1,2-Dicarboxyethyl)-AMP <=> AMP. N6-(1,2-Dicarboxyethyl)-AMP <=> Fumarate + AMP (R01083, EC 4.3.2.2). Catalysed by adenylosuccinate lyase: AWQ23_13225.
Step 3: AMP <=> ADP. ATP + AMP <=> 2 ADP (R00127, EC 2.7.4.3). Catalysed by adenylate kinase: AWQ23_05375.
Step 4: ADP <=> ATP. ATP + NDP <=> ADP + Nucleoside triphosphate (R00331, EC 2.7.4.6). Catalysed by nucleoside-diphosphate kinase: AWQ23_04225.

Polyamine biosynthesis, arginine => agmatine => putrescine => spermidine (module M00133, complete in this genome):
Step 1: L-Arginine <=> Agmatine. L-Arginine <=> Agmatine + CO2 (R00566, EC 4.1.1.19). Catalysed by arginine decarboxylase: AWQ23_09215.
Step 2: Agmatine <=> Putrescine. Agmatine + H2O <=> Putrescine + Urea (R01157, EC 3.5.3.11). Catalysed by agmatinase: AWQ23_05705, AWQ23_08960.
Step 3: New starting compound: S-Adenosyl-L-methionine <=> S-Adenosylmethioninamine. S-Adenosyl-L-methionine + H+ <=> S-Adenosylmethioninamine + CO2 (R00178, EC 4.1.1.50). Catalysed by S-adenosylmethionine decarboxylase: AWQ23_02300.
Step 4: S-Adenosylmethioninamine + Putrescine <=> Spermidine. S-Adenosylmethioninamine + Putrescine <=> 5'-Methylthioadenosine + Spermidine (R01920, EC 2.5.1.16). Catalysed by spermidine synthase: AWQ23_11380.

Assimilatory sulfate reduction, sulfate => H2S (module M00176, complete in this genome):
Step 1: Sulfate <=> Adenylyl sulfate. ATP + Sulfate <=> Diphosphate + Adenylyl sulfate (R00529, EC 2.7.7.4). Catalysed by sulfate adenylyltransferase: sat (AWQ23_06900).
Step 2: Adenylyl sulfate <=> 3'-Phosphoadenylyl sulfate. ATP + Adenylyl sulfate <=> ADP + 3'-Phosphoadenylyl sulfate (R00509, EC 2.7.1.25). Catalysed by adenylylsulfate kinase: AWQ23_07660.
Step 3: 3'-Phosphoadenylyl sulfate <=> Sulfite. Thioredoxin + 3'-Phosphoadenylyl sulfate <=> Thioredoxin disulfide + Sulfite + Adenosine 3',5'-bisphosphate (R02021, EC 1.8.4.8). Catalysed by phosphoadenosine phosphosulfate reductase: AWQ23_07675.
Step 4: Sulfite <=> Hydrogen sulfide. Hydrogen sulfide + 6 Oxidized ferredoxin + 3 H2O <=> Sulfite + 6 Reduced ferredoxin + 6 H+ (R00859, EC 1.8.7.1). Catalysed by sulfite reductase (ferredoxin): AWQ23_13105.

Glycine cleavage system (module M00621, complete in this genome):
Step 1: Glycine + Lipoylprotein <=> [Protein]-S8-aminomethyldihydrolipoyllysine + CO2 (R03425, EC 1.4.4.2). Catalysed by glycine cleavage system P protein (glycine dehydrogenase): AWQ23_07955.
Step 2: [Protein]-S8-aminomethyldihydrolipoyllysine + Tetrahydrofolate <=> Dihydrolipoylprotein + 5,10-Methylenetetrahydrofolate + Ammonia (R04125, EC 2.1.2.10). Catalysed by glycine cleavage system T protein (aminomethyltransferase): AWQ23_08720.
Step 3: Dihydrolipoylprotein <=> Lipoylprotein. Dihydrolipoylprotein + NAD+ <=> Lipoylprotein + NADH + H+ (R03815, EC 1.8.1.4). Catalysed by dihydrolipoyl dehydrogenase: AWQ23_05790.
Step 4: From the substrate of step 2: Glycine + Tetrahydrofolate <=> Ammonia + 5,10-Methylenetetrahydrofolate. Glycine + Tetrahydrofolate + NAD+ <=> 5,10-Methylenetetrahydrofolate + Ammonia + CO2 + NADH + H+ (R01221, EC 1.4.1.27). Catalysed by glycine cleavage system P protein (glycine dehydrogenase): AWQ23_07955; dihydrolipoyl dehydrogenase: AWQ23_05790; glycine cleavage system T protein (aminomethyltransferase): AWQ23_08720; glycine cleavage system H protein: AWQ23_01905.

Leucine biosynthesis, 2-oxoisovalerate => 2-oxoisocaproate (module M00432, complete in this genome):
Step 1: 3-Methyl-2-oxobutanoic acid + Acetyl-CoA <=> alpha-Isopropylmalate. alpha-Isopropylmalate + CoA <=> Acetyl-CoA + 3-Methyl-2-oxobutanoic acid + H2O (R01213, EC 2.3.3.13). Catalysed by 2-isopropylmalate synthase: AWQ23_03800, AWQ23_06960.
Step 2: alpha-Isopropylmalate => (2R,3S)-3-Isopropylmalate. alpha-Isopropylmalate <=> 2-Isopropylmaleate + H2O (R03968, EC 4.2.1.33). Catalysed by 3-isopropylmalate/(R)-2-methylmalate dehydratase large subunit: AWQ23_06945; 3-isopropylmalate/(R)-2-methylmalate dehydratase small subunit: AWQ23_02430. Then: (2R,3S)-3-Isopropylmalate <=> 2-Isopropylmaleate + H2O (R04001, EC 4.2.1.33). Catalysed by 3-isopropylmalate/(R)-2-methylmalate dehydratase large subunit: AWQ23_06945; 3-isopropylmalate/(R)-2-methylmalate dehydratase small subunit: AWQ23_02430.
Step 3: (2R,3S)-3-Isopropylmalate <=> 4-Methyl-2-oxopentanoate. (2R,3S)-3-Isopropylmalate + NAD+ <=> (2S)-2-Isopropyl-3-oxosuccinate + NADH + H+ (R04426, EC 1.1.1.85). Catalysed by 3-isopropylmalate dehydrogenase: AWQ23_11720. Then: 4-Methyl-2-oxopentanoate + CO2 <=> (2S)-2-Isopropyl-3-oxosuccinate (R01652). Non-enzymatic.

Fatty acid biosynthesis, initiation (module M00082, complete in this genome):
Step 1: Acetyl-CoA <=> Malonyl-CoA. ATP + Acetyl-CoA + HCO3- <=> ADP + Orthophosphate + Malonyl-CoA (R00742, EC 6.4.1.2). Catalysed by acetyl-CoA carboxylase, biotin carboxylase subunit: AWQ23_10645; acetyl-CoA carboxylase carboxyl transferase subunit alpha: AWQ23_12175; acetyl-CoA carboxylase carboxyl transferase subunit beta: AWQ23_00300; acetyl-CoA carboxylase biotin carboxyl carrier protein: AWQ23_00270.
Step 2: Malonyl-CoA <=> Malonyl-[acyl-carrier protein]. Malonyl-CoA + Acyl-carrier protein <=> CoA + Malonyl-[acyl-carrier protein] (R01626, EC 2.3.1.39). Catalysed by [acyl-carrier-protein] S-malonyltransferase: AWQ23_12770.
Step 3: From the substrate of step 1: Acetyl-CoA <=> Acetyl-[acyl-carrier protein]. Reaction R01624.
Step 4: Acetyl-[acyl-carrier protein] + Malonyl-[acyl-carrier protein] <=> Acetoacetyl-[acp]. Reaction R04355 (AWQ23_05165, AWQ23_05260), as in step 1 of module M00083.
Alternative to steps 3-4: Acetyl-CoA + Malonyl-[acyl-carrier protein] <=> Acetoacetyl-[acp]. Acetyl-CoA + Malonyl-[acyl-carrier protein] <=> Acetoacetyl-[acp] + CoA + CO2 (R10707, EC 2.3.1.180). Catalysed by 3-oxoacyl-[acyl-carrier-protein] synthase III: AWQ23_02790.
